One subsystem of MAG4 (Sahak212/metabolic_models), a genome-scale metabolic model of an organism or community that the file does not name: 7 reactions and 3 genes.

reaction | equation | compartment | EC | gene rule | PMID
UTP:alpha-D-glucose-1-phosphate uridylyltransferase | UTP + Glucose-1-phosphate <-> PPi + UDP-glucose | cytosol | 2.7.7.64, 2.7.7.9 | contig_4_1413262_1412489 | -
D-glucose-6-phosphate aldose-ketose-isomerase | D-glucose-6-phosphate <-> D-fructose-6-phosphate | cytosol | 5.3.1.9 | contig_4_1361796_1360795 | -
beta-D-Glucose 6-phosphate ketol-isomerase | beta-D-Glucose 6-phosphate <-> D-fructose-6-phosphate | cytosol | 5.3.1.9 | contig_4_1361796_1360795 | -
D-Ribose 1,5-phosphomutase | Ribose 1-phosphate <-> ribose-5-phosphate | cytosol | 5.4.2.7, 2.7.5.6 | contig_2_508019_509182 | -
alpha-D-Glucose 6-phosphate ketol-isomerase | D-glucose-6-phosphate <-> beta-D-Glucose 6-phosphate | cytosol | 5.3.1.9 | contig_4_1361796_1360795 | -
D-Ribose 1,5-phosphomutase | Ribose 1-phosphate <-> alpha-D-Ribose 5-phosphate | cytosol | 5.4.2.7, 2.7.5.6 | contig_2_508019_509182 | -
alpha-D-Glucose 6-phosphate ketol-isomerase | 6-O-phosphonato-alpha-D-glucopyranose <-> 6-O-phosphonato-beta-D-fructofuranose | cytosol | 5.3.1.9 | contig_4_1361796_1360795 | -

Subsystem: sucrose degradation II (sucrose synthase)